One subsystem of Klebsiella_pneumoniae_subsp._pneumoniae_HS11286_Metacyc (JunGeng/Microbiota-D3), a genome-scale metabolic model of Klebsiella pneumoniae subsp. pneumoniae HS11286: 3 reactions and 5 genes.

- alpha-D-glucopyranose 1-phosphate + H+ + dTTP => dTDP-alpha-D-glucose + diphosphate in the system. glucose-1-phosphate thymidylyltransferase;dTDP-glucose pyrophosphorylase (EC 2.7.7.24), encoded by KPHS_01360 [YP_005224436.1] or KPHS_35570 [YP_005227857.1].
- dTDP-alpha-D-glucose => dTDP-4-dehydro-6-deoxy-alpha-D-glucopyranose + H2O in the system. dTDP-glucose 4,6-dehydratase;dTDP-D-glucose 4,6-dehydratase;dTDP-glucose-4,6-dehydratase (EC 4.2.1.46), encoded by KPHS_01350 [YP_005224435.1] or KPHS_35580 [YP_005227858.1].
- dTDP-4-dehydro-6-deoxy-alpha-D-glucopyranose => dTDP-4-dehydro-beta-L-rhamnose in the system. dTDP-4-dehydro-6-deoxy-alpha-D-glucose 3,5-epimerase;dTDP-4-dehydrorhamnose 3,5-epimerase;dTDP-4-keto-6-deoxyglucose 3,5-epimerase;dTDP-4-dehydro-6-deoxy-glucose-3,5-epimerase;dTDP-alpha-L-rhamnose synthase (EC 5.1.3.13), encoded by KPHS_35550 [YP_005227855.1].

Genes: KPHS_01360, KPHS_35570, KPHS_01350, KPHS_35580, KPHS_35550

Subsystem: dTDP-L-daunosamine biosynthesis